999422.3 (emmamglass/ProbioticsAndWomensHealth): genome-scale metabolic model of Segatella maculosa OT 289
File 999422.3.sbml in the GitHub repository emmamglass/ProbioticsAndWomensHealth.

The model has 1021 reactions, 1086 metabolites and 695 genes. Metabolites by compartment: cytosol 1035, extracellular 51.
The model file names no subsystems; reactions are grouped by the subsystem or pathway that their identifiers have in BiGG, VMH, KEGG or MetaCyc, so a group may be only a fragment of its pathway.

Subsystems (reactions, genes):
- Reactions with no subsystem: 98, 111
- Purine metabolism: 72, 69
- Pyrimidine metabolism: 56, 47
- Exchange and demand reactions: 52, 0
- Transport: 43, 0
- Fatty acid biosynthesis: 41, 19
- Glycolysis / Gluconeogenesis: 22, 29
- Arginine and proline metabolism: 22, 19
- Porphyrin and chlorophyll metabolism: 20, 22
- Cysteine and methionine metabolism: 20, 23
- Galactose metabolism: 20, 25
- Ubiquinone and other terpenoid-quinone biosynthesis: 18, 16
- Glycine, serine and threonine metabolism: 18, 19
- Pentose and glucuronate interconversions: 18, 17
- Valine, leucine and isoleucine biosynthesis: 17, 11
- Amino sugar and nucleotide sugar metabolism: 17, 24
- Glycerophospholipid metabolism: 16, 16
- Phenylalanine, tyrosine and tryptophan biosynthesis: 15, 14
- Lysine biosynthesis: 14, 14
- Folate biosynthesis: 14, 14
- Pentose phosphate pathway: 14, 16
- Pantothenate and CoA biosynthesis: 14, 15
- Nicotinate and nicotinamide metabolism: 14, 16
- Starch and sucrose metabolism: 13, 33
- Terpenoid backbone biosynthesis: 13, 9
- Lipopolysaccharide biosynthesis: 13, 17
- One carbon pool by folate: 13, 8
- Fructose and mannose metabolism: 13, 20
- Alanine, aspartate and glutamate metabolism: 12, 21
- Valine, leucine and isoleucine degradation: 12, 5
- Phenylalanine metabolism: 11, 11
- Riboflavin metabolism: 10, 9
- Histidine metabolism: 10, 9
- Pyruvate metabolism: 10, 12
- Citrate cycle (TCA cycle): 9, 12
- Drug metabolism - other enzymes: 9, 10
- Peptidoglycan biosynthesis: 8, 10
- Glyoxylate and dicarboxylate metabolism: 7, 8
- Glutathione metabolism: 7, 8
- Chlorocyclohexane and chlorobenzene degradation: 7, 3
- Thiamine metabolism: 7, 9
- Methane metabolism: 7, 7
- Vitamin B6 metabolism: 7, 5
- Selenocompound metabolism: 6, 16
- Glucosinolate biosynthesis: 6, 1
- Sphingolipid metabolism: 5, 18
- Nitrogen metabolism: 5, 12
- Glycerolipid metabolism: 5, 10
- Propanoate metabolism: 5, 5
- Streptomycin biosynthesis: 5, 7
- Primary bile acid biosynthesis: 5, 1
- Tyrosine metabolism: 5, 2
- Carotenoid biosynthesis: 5, 1
- Toluene degradation: 4, 2
- Inositol phosphate metabolism: 4, 5
- Monoterpenoid biosynthesis: 4, 1
- Benzoate degradation: 4, 2
- Fatty Acid Degradation: 4, 2
- Chloroalkane and chloroalkene degradation: 4, 2
- Cyanoamino acid metabolism: 3, 17
- D-Glutamine and D-glutamate metabolism: 3, 3
- Taurine and hypotaurine metabolism: 3, 3
- Nitrotoluene degradation: 3, 1
- beta-Alanine metabolism: 3, 3
- Aminobenzoate degradation: 3, 3
- fatty acid beta-oxidation II (peroxisome): 3, 2
- Biotin metabolism: 3, 2
- Butirosin and neomycin biosynthesis: 2, 2
- Sulfur metabolism: 2, 1
- Phenylpropanoid biosynthesis: 2, 17
- Fluorobenzoate degradation: 2, 1
- Biosynthesis of ansamycins: 2, 2
- Carbon fixation in photosynthetic organisms: 2, 2
- Arachidonic acid metabolism: 2, 2
- D-Alanine metabolism: 2, 3
- dTDP-3-acetamido-alpha-D-fucose biosynthesis: 2, 2
- Styrene degradation: 2, 3
- Xylene degradation: 2, 1
- Caprolactam degradation: 2, 2
- capsaicin biosynthesis: 2, 0
- archaetidylserine and archaetidylethanolamine biosynthesis: 2, 0
- lactose degradation II: 1, 10
- N-Glycan biosynthesis: 1, 5
- enterobacterial common antigen biosynthesis: 1, 2
- Kdo transfer to lipid IVA III (Chlamydia): 1, 2
- Glycosphingolipid biosynthesis - ganglio series: 1, 6
- superpathway of (Kdo)2-lipid A biosynthesis: 1, 1
- Biosynthesis of type II polyketide products: 1, 1
- beta-alanine biosynthesis II: 1, 2
- Biosynthesis of unsaturated fatty acids: 1, 2
- Tropane, piperidine and pyridine alkaloid biosynthesis: 1, 1
- Limonene and pinene degradation: 1, 1
- Biosynthesis of type II polyketide backbone: 1, 1
- Polycyclic aromatic hydrocarbon degradation: 1, 1
- Steroid hormone biosynthesis: 1, 1
- Tryptophan metabolism: 1, 2
- superpathway of seleno-compound metabolism: 1, 2
- Lipoic acid metabolism: 1, 1
- Rapoport-Luebering glycolytic shunt: 1, 2
- molybdenum cofactor biosynthesis: 1, 2
- Phosphonate and phosphinate metabolism: 1, 1
- Clavulanic acid biosynthesis: 1, 1
- Ascorbate and aldarate metabolism: 1, 1
- 2-amino-3-carboxymuconate semialdehyde degradation to glutaryl-CoA: 1, 0
- rubber biosynthesis: 1, 0
- L-methionine biosynthesis IV (archaea): 1, 0
- iron reduction and absorption: 1, 0
- L-lysine degradation VI: 1, 0
- superpathway of fatty acid biosynthesis initiation (E. coli): 1, 0
- superpathway of branched chain amino acid biosynthesis: 1, 0
- orthanilate degradation: 1, 0
- 4-aminophenol degradation: 1, 0
- toluene degradation IV (aerobic) (via catechol): 1, 0
- mevalonate pathway II (archaea): 1, 0
- L-lysine degradation XI (mammalian): 1, 0
- poly(ribitol phosphate) wall teichoic acid biosynthesis I (B. subtilis): 1, 0
- L-lysine biosynthesis I: 1, 0
- Bisphenol degradation: 1, 0
- nitrate reduction I (denitrification): 1, 0
- nitrate reduction II (assimilatory): 1, 0
- nitrogen fixation I (ferredoxin): 1, 0

Biomass reaction Biomass Reaction: 0.4 Protein biosynthesis + 0.15 RNA transcription + 0.05 DNA replication + 0.05 Lipid + 0.2 Cell Wall polymer + 0.2 Cofactor Pool + 20 H2O + 20 ATP => Biomass + 20 ADP + 20 Phosphate